One subsystem of Path2Models BMID000000140888, a genome-scale metabolic model of Cyanothece sp. (strain PCC 7425 / ATCC 29141): 15 reactions and 15 genes.
The model assigns no subsystems; reactions are grouped by the KEGG pathway of their KEGG reaction, so a group may be only a fragment of its pathway. Arrows are two-way because the pipeline did not curate directions.

1. 4-Hydroxyphenylpyruvate:oxygen oxidoreductase (hydroxylating,decarboxylating), EC 1.13.11.27
   CO(2) + homogentisate <-> 3-(4-hydroxyphenyl)pyruvate + dioxygen  (intracellular)
   Genes: Cyan7425_5219 or MetaCyc_GJDE_5066_MONOMER

2. L-tyrosine:2-oxoglutarate aminotransferase, EC 2.6.1.1, 2.6.1.5, 2.6.1.57, 2.6.1.9
   2-oxoglutarate + L-tyrosine zwitterion <-> 3-(4-hydroxyphenyl)pyruvate + L-glutamate  (intracellular)
   Genes: Cyan7425_4061 or Cyan7425_2316

3. L-Tyrosine:oxygen oxidoreductase (deaminating), EC 1.4.3.2
   H(+) + H2O + dioxygen + L-tyrosine zwitterion <-> H(+) + NH4(+) + 3-(4-hydroxyphenyl)pyruvate + hydrogen peroxide  (intracellular)
   Genes: Cyan7425_2316 or Cyan7425_4061

4. L-tyrosine:pyruvate aminotransferase, EC 2.6.1.58
   pyruvate + L-tyrosine zwitterion <-> 3-(4-hydroxyphenyl)pyruvate + L-alanine zwitterion  (intracellular)
   Genes: Cyan7425_2316 or Cyan7425_4061

5. L-Normetanephrine:oxygen oxidoreductase (deaminating) (copper-containing), EC 1.4.3.4
   H2O + dioxygen + L-Normetanephrine <-> NH4(+) + 3-methoxy-4-hydroxyphenylglycolaldehyde + hydrogen peroxide  (intracellular)
   Genes: Cyan7425_3896 or MetaCyc_GJDE_1690_MONOMER

6. L-Metanephrine:oxygen oxidoreductase (deaminating) (flavin-containing), EC 1.4.3.4
   H(+) + H2O + dioxygen + Metanephrine <-> H(+) + 3-methoxy-4-hydroxyphenylglycolaldehyde + hydrogen peroxide + methylammonium  (intracellular)
   Genes: Cyan7425_3896 or MetaCyc_GJDE_1690_MONOMER

7. 4-[(1R)-1-Hydroxy-2-(methylamino)ethyl]-1,2-benzenediol:oxygen oxidoreductase(deaminating)(flavin-containing), EC 1.4.3.4
   H2O + R-adrenaline + dioxygen <-> 3,4-dihydroxymandelaldehyde + hydrogen peroxide + methylammonium  (intracellular)
   Genes: Cyan7425_3896 or MetaCyc_GJDE_1690_MONOMER

8. 4-[(1R)-2-Amino-1-hydroxyethyl]-1,2-benzenediol:oxygen oxidoreductase(deaminating)(flavin-containing), EC 1.4.3.4
   H(+) + H2O + dioxygen + noradrenaline <-> H(+) + NH4(+) + 3,4-dihydroxymandelaldehyde + hydrogen peroxide  (intracellular)
   Genes: Cyan7425_3896 or MetaCyc_GJDE_1690_MONOMER

9. 3,4-dihydroxyphenylethyleneglycol:NAD+ oxidoreductase, EC 1.1.1.1
   3,4-dihydroxyphenylethyleneglycol + NAD(+) <-> H(+) + NADH(2-) + 3,4-dihydroxymandelaldehyde  (intracellular)
   Genes: Cyan7425_3850 or Cyan7425_4034 or Cyan7425_4050 or MetaCyc_GJDE_1680_MONOMER or MetaCyc_GJDE_1820_MONOMER or MetaCyc_GJDE_3014_MONOMER or MetaCyc_GJDE_3892_MONOMER

10. Succinate-semialdehyde:NAD+ oxidoreductase, EC 1.2.1.16, 1.2.1.24
   2 H(+) + NADH(2-) + succinate(2-) <-> 4-oxobutanoate + H2O + NAD(+)  (intracellular)
   Genes: Cyan7425_2711

11. 4-Hydroxyphenylethanol:NAD+ oxidoreductase, EC 1.1.1.1, 1.1.1.90
   H(+) + NADH(2-) + (4-hydroxyphenyl)acetaldehyde <-> 2-(4-hydroxyphenyl)ethanol + NAD(+)  (intracellular)
   Genes: MetaCyc_GJDE_1680_MONOMER or MetaCyc_GJDE_1820_MONOMER or MetaCyc_GJDE_3014_MONOMER or MetaCyc_GJDE_3892_MONOMER

12. Succinate-semialdehyde:NADP+ oxidoreductase, EC 1.2.1.16, 1.2.1.79
   2 H(+) + succinate(2-) + NADPH <-> 4-oxobutanoate + H2O + NADP(+)  (intracellular)
   Genes: Cyan7425_2711

13. 4-(2-Aminoethyl)-1,2-benzenediol:oxygen oxidoreductase(deaminating)(flavin-containing), EC 1.4.3.21, 1.4.3.4, 1.4.3.6, 1.4.9.2
   H2O + dopamine + dioxygen <-> 3,4-dihydroxyphenylacetaldehyde + NH4(+) + hydrogen peroxide  (intracellular)
   Genes: Cyan7425_3896 or Cyan7425_1871 or MetaCyc_GJDE_1690_MONOMER

14. 3-Methoxytyramine:oxygen oxidoreductase (deaminating) (copper-containing), EC 1.4.3.4
   H2O + 3-methoxytyramine + dioxygen <-> NH4(+) + hydrogen peroxide + (4-hydroxy-3-methoxyphenyl)acetaldehyde  (intracellular)
   Genes: Cyan7425_3896

15. Tyramine:oxygen oxidoreductase(deaminating)(flavin-containing), EC 1.4.3.21, 1.4.3.22, 1.4.3.4, 1.4.3.6, 1.4.9.2
   H2O + dioxygen + tyramine <-> NH4(+) + hydrogen peroxide + (4-hydroxyphenyl)acetaldehyde  (intracellular)
   Genes: Cyan7425_3896 or Cyan7425_1871

Subsystem: Tyrosine metabolism